Cardiolipin Biosynthesis CL(20:2(11Z,14Z)/16:0/18:4(6Z,9Z,12Z,15Z)/18:1(9Z)) (SMP0661231)

Organism: Rattus norvegicus
Category: Metabolite Pathway / Metabolic
Propagated by homology from SMP0220698

Description
Cardiolipin (CL) is an important component of the inner mitochondrial membrane where it constitutes about 20% of the total lipid composition. It is essential for the optimal function of numerous enzymes that are involved in mitochondrial energy metabolism (Wikipedia). Cardiolipin biosynthesis occurs mainly in the mitochondria, but there also exists an alternative synthesis route for CDP-diacylglycerol that takes place in the endoplasmic reticulum. This second route may supplement this pathway. All membrane-localized enzymes are coloured dark green in the image. First, dihydroxyacetone phosphate (or glycerone phosphate) from glycolysis is used by the cytosolic enzyme glycerol-3-phosphate dehydrogenase [NAD(+)] to synthesize sn-glycerol 3-phosphate. Second, the mitochondrial outer membrane enzyme glycerol-3-phosphate acyltransferase esterifies an acyl-group to the sn-1 position of sn-glycerol 3-phosphate to form 1-acyl-sn-glycerol 3-phosphate (lysophosphatidic acid or LPA). Third, the enzyme 1-acyl-sn-glycerol-3-phosphate acyltransferase converts LPA into phosphatidic acid (PA or 1,2-diacyl-sn-glycerol 3-phosphate) by esterifying an acyl-group to the sn-2 position of the glycerol backbone. PA is then transferred to the inner mitochondrial membrane to continue cardiolipin synthesis. Fourth, magnesium-dependent phosphatidate cytidylyltransferase catalyzes the conversion of PA into CDP-diacylglycerol. Fifth, CDP-diacylglycerol--glycerol-3-phosphate 3-phosphatidyltransferase synthesizes phosphatidylglycerophosphate (PGP). Sixth, phosphatidylglycerophosphatase and protein-tyrosine phosphatase dephosphorylates PGP to form phosphatidylglycerol (PG). Last, cardiolipin synthase catalyzes the synthesis of cardiolipin by transferring a phosphatidyl group from a second CDP-diacylglycerol to PG. It requires a divalent metal cation cofactor.

References
PMID 15057822, PMID 22673903, PMID 15489334, PMID 15632090